Citric acid cycle in Escherichia coli MP021017 6
Subsystem of AGORA2 Escherichia coli MP021017 6, a genome-scale metabolic model of Escherichia coli MP021017 6, version 2.01. It holds 26 reactions and 42 genes.

- Citrate <-> cis-Aconitate + H2O in the cytosol. aconitase (half-reaction A, Citrate hydro-lyase) (EC 4.2.1.3), encoded by ECMP0210176_RS01110 or (ECMP0210176_RS06960 and (WP_001686348.1 or ECMP0210176_RS06960)).
- cis-Aconitate + H2O <-> Isocitrate in the cytosol. aconitase (half-reaction B, Isocitrate hydro-lyase) (EC 4.2.1.3), encoded by ECMP0210176_RS01110 or (ECMP0210176_RS06960 and (ECMP0210176_RS06960 or WP_001686348.1)).
- Isocitrate + NAD+ -> 2-Oxoglutarate + CO2 + NADH in the cytosol. isocitrate dehydrogenase NAD irreversible, no gene assigned.
- 2-Oxoglutarate + H+ + Thiamine diphosphate -> 3-Carboxy-1-hydroxypropyl-ThPP + CO2 in the cytosol. 2-oxoglutarate dehydrogenase (EC 1.2.4.2), encoded by 1116062.3.217_13.peg or 1116062.3.755_11.peg or 1116062.3.756_12.peg.
- 3-Carboxy-1-hydroxypropyl-ThPP + lipoamide <-> S-Succinyldihydrolipoamide + Thiamine diphosphate in the cytosol. 3-Carboxy-1-hydroxypropyl-ThPP:lipoamide (EC 1.2.4.2), encoded by 1116062.3.217_13.peg or 1116062.3.755_11.peg or 1116062.3.756_12.peg.
- Isocitrate + NADP+ -> 2-Oxoglutarate + CO2 + NADPH in the cytosol. Isocitrate Dehydrogenase (NADP) (EC 1.1.1.42), encoded by 1116062.3.1249_7.peg.
- Isocitrate -> glyoxylate + Succinate in the cytosol. Isocitrate lyase (EC 4.1.3.1), encoded by 1116062.3.4568_41.peg.
- FAD + Succinate -> FADH2 + Fumarate in the cytosol. succinate dehydrogenase, no gene assigned.
- Fumarate + Menaquinol 8 -> Menaquinone 8 + Succinate in the cytosol. fumarate reductase (EC 1.3.99.1), encoded by 1116062.3.4721_26.peg or 1116062.3.4722_24.peg.
- L-malate + Menaquinone 8 -> Menaquinol 8 + Oxaloacetate in the cytosol. Malate dehydrogenase (menaquinone 8 as acceptor) (EC 1.1.5.4), encoded by 1116062.3.2543_40.peg.
- L-malate + NAD+ <-> H+ + NADH + Oxaloacetate in the cytosol. Malate Dehydrogenase (EC 1.1.1.299, 1.1.1.37), encoded by 1116062.3.3706_38.peg or 1116062.3.887_38.peg.
- ITP(3-) + Oxaloacetate -> CO2 + IDP(3-) + Phosphoenolpyruvate in the cytosol. ITP oxaloacetate carboxy lyase adding ITP phosphoenolpyruvate forming, irreversible, encoded by WP_001411717.1 or ECMP0210176_RS20705.
- Citrate + CoA + H+ <-> Acetyl-CoA + H2O + Oxaloacetate in the cytosol. Oxaloacetate synthase, reversible (EC 2.3.3.1, 2.3.3.3, 4.1.3.7), encoded by 1116062.3.749.peg.
- ATP + Oxaloacetate -> ADP + CO2 + Phosphoenolpyruvate in the cytosol. phosphoenolpyruvate carboxykinase (EC 4.1.1.49), encoded by ECMP0210176_RS19435.
- Menaquinone 8 + Succinate -> Fumarate + Menaquinol 8 in the cytosol. succinate dehydrogenase (irreversible) (menaquinone8), encoded by 1116062.3.4776_27.peg or 1116062.3.750_29.peg or 1116062.3.751_33.peg.
- 2-Demethylmenaquinol 8 + Fumarate -> 2-Demethylmenaquinone 8 + Succinate in the cytosol. fumarate reductase (EC 1.3.99.1), encoded by 1116062.3.4721_26.peg or 1116062.3.4722_24.peg.
- Ubiquinone-8 + Succinate -> Fumarate + Ubiquinol-8 in the cytosol. succinate dehydrogenase (irreversible) (EC 1.3.5.2), encoded by 1116062.3.4776_27.peg or 1116062.3.750_29.peg or 1116062.3.751_33.peg.
- Fumarate + Ubiquinol-8 -> Ubiquinone-8 + Succinate in the cytosol. fumarate reductase (EC 1.3.99.1), no gene assigned.
- ATP + CoA + Succinate <-> ADP + phosphate + Succinyl-CoA in the cytosol. succinyl-CoA synthetase (ADP-forming) (EC 6.2.1.5), encoded by 1116062.3.757_21.peg or 1116062.3.758_20.peg.
- dihydrolipoamide + Succinyl-CoA -> S-Succinyldihydrolipoamide + CoA in the cytosol. succinyl-CoA:enzyme N6-(dihydrolipoyl)lysine S-succinyltransferase, irreversible, encoded by 1116062.3.217_13.peg or 1116062.3.755_11.peg or 1116062.3.756_12.peg.
- Fumarate + H2O <-> L-malate in the cytosol. Fumarase (EC 4.2.1.2), encoded by 1116062.3.1833_36.peg or 1116062.3.1834_34.peg or 1116062.3.4689_34.peg or 1116062.3.4707_36.peg.
- FAD + L-malate -> FADH2 + Oxaloacetate in the cytosol. (S)-Malate:FAD oxidoreductase, irreversible, encoded by WP_001686583.1 or ECMP0210176_RS12850.
- L-malate + Ubiquinone-8 -> Oxaloacetate + Ubiquinol-8 in the cytosol. Malate dehydrogenase (ubiquinone 8 as acceptor) (EC 1.1.5.4), encoded by 1116062.3.2543_40.peg.
- L-malate + NAD+ -> CO2 + NADH + Pyruvate in the cytosol. malic enzyme (NAD) (EC 1.1.1.38), encoded by ECMP0210176_RS08165 or WP_001686396.1.
- Citrate -> Acetate + Oxaloacetate in the cytosol. Citrate Lyase (EC 4.1.3.6), encoded by ECMP0210176_RS03175 or ECMP0210176_RS03170 or ECMP0210176_RS03180.
- FADH2 + Ubiquinone-8 <-> FAD + Ubiquinol-8 in the cytosol. succinate dehyrdogenase (EC 1.3.99.1), encoded by ((ECMP0210176_RS23880 or ECMP0210176_RS03695 or WP_000775540.1 or ECMP0210176_RS23605) and (ECMP0210176_RS03700 or ECMP0210176_RS23600)) or ECMP0210176_RS03685 or (WP_001381952.1 or ECMP0210176_RS03690).

Genes: 1116062.3.217_13.peg, 1116062.3.755_11.peg, 1116062.3.756_12.peg, ECMP0210176_RS01110, ECMP0210176_RS06960, WP_001686348.1, ECMP0210176_RS03175, ECMP0210176_RS03170, ECMP0210176_RS03180, 1116062.3.4721_26.peg, 1116062.3.4722_24.peg, 1116062.3.1833_36.peg, 1116062.3.1834_34.peg, 1116062.3.4689_34.peg, 1116062.3.4707_36.peg, 1116062.3.1249_7.peg, 1116062.3.4568_41.peg, WP_001686583.1, ECMP0210176_RS12850, 1116062.3.3706_38.peg, 1116062.3.887_38.peg, 1116062.3.2543_40.peg, ECMP0210176_RS08165, WP_001686396.1, WP_001411717.1, ECMP0210176_RS20705, 1116062.3.749.peg, ECMP0210176_RS19435, ECMP0210176_RS23880, ECMP0210176_RS03695, WP_000775540.1, ECMP0210176_RS23605, ECMP0210176_RS03700, ECMP0210176_RS23600, ECMP0210176_RS03685, WP_001381952.1, ECMP0210176_RS03690, 1116062.3.4776_27.peg, 1116062.3.750_29.peg, 1116062.3.751_33.peg, 1116062.3.757_21.peg, 1116062.3.758_20.peg